A KEGG organism pathway
Organism: Mycoplasmoides pneumoniae M129 (Prokaryotes > Bacteria > Mycoplasmatota > Mycoplasmoides)
Projected from a reference pathway through KEGG orthologs, so not all of it need apply to this organism.

Genes:
- MPN_396: SecD-like protein [K12257]
- secE (MPN_068): SecE [K03073]
- secG (MPN_242): SecG [K03075]
- secY (MPN_184): preprotein translocase subunit SecY [K03076]
- MPN_680: conserved hypothetical protein [K03217]
- secA (MPN_210): preprotein translocase SecA [K03070; EC 7.4.2.8]
- ftsY (MPN_425): cell division protein FtsY [K03110]
- ffh (MPN_061): signal recognition particle protein [K03106; EC 3.6.5.4]

This pathway is Bacterial secretion system - Mycoplasmoides pneumoniae M129.
KEGG pathway mpn03070
Class: Environmental Information Processing > Membrane transport
